Lactobacillus plantarum strain HFC8 (Tjmoutinho/Lactobacillus): Reactions with no subsystem (part 2 of 2)
Organism: Lactiplantibacillus plantarum
280 reactions and 247 genes.

140. 12-methyl-3-hydroxy-tetra-decanoyl-ACP hydro-lyase, EC 4.2.1.0
   12-methyl-3-hydroxy-tetra-decanoyl-ACP → H2O + 12-methyl-trans-tetra-dec-2-enoyl-ACP  (cytosol)

141. 12-methyl-trans-tetra-dec-2-enoyl-ACP:NAD+ oxidoreductase (A-specific), EC 1.3.1.0
   NADH + H+ + 12-methyl-trans-tetra-dec-2-enoyl-ACP → NAD + 12-methyl-tetra-decanoyl-ACP  (cytosol)
   Genes: 1590_._154_._peg_._214

142. 12-methyl-tetra-decanoyl-ACP:malonyl-[acyl-carrier-protein] C-acyltransferase (decarboxylating), EC 2.3.1.0
   Malonyl-acyl-carrierprotein- + 12-methyl-tetra-decanoyl-ACP → CO2 + ACP + 14-methyl-3-oxo-hexa-decanoyl-ACP  (cytosol)
   Genes: (1590_._154_._peg_._204 or 1590_._154_._peg_._2353) and 1590_._154_._peg_._208

143. 14-methyl-3-oxo-hexa-decanoyl-ACP:NADP+ oxidoreductase, EC 1.1.1.0
   NADPH + H+ + 14-methyl-3-oxo-hexa-decanoyl-ACP → NADP + 14-methyl-3-hydroxy-hexa-decanoyl-ACP  (cytosol)

144. 14-methyl-3-hydroxy-hexa-decanoyl-ACP hydro-lyase, EC 4.2.1.0
   14-methyl-3-hydroxy-hexa-decanoyl-ACP → H2O + 14-methyl-trans-hexa-dec-2-enoyl-ACP  (cytosol)

145. 14-methyl-trans-hexa-dec-2-enoyl-ACP:NAD+ oxidoreductase (A-specific), EC 1.3.1.0
   NADH + H+ + 14-methyl-trans-hexa-dec-2-enoyl-ACP → NAD + 14-methyl-hexa-decanoyl-ACP  (cytosol)
   Genes: 1590_._154_._peg_._214

146. DNA replication
   → DNA replication  (cytosol)
   Genes: (1590_._154_._peg_._172 or 1590_._154_._peg_._3496 or 1590_._154_._peg_._3501 or 1590_._154_._peg_._3502 or 1590_._154_._peg_._3503) and 1590_._154_._peg_._156 and 1590_._154_._peg_._1837 and 1590_._154_._peg_._1838 and 1590_._154_._peg_._1841 and 1590_._154_._peg_._1842 and 1590_._154_._peg_._1844 and 1590_._154_._peg_._2395 and 1590_._154_._peg_._2401 and 1590_._154_._peg_._2791 and 1590_._154_._peg_._358 and 1590_._154_._peg_._359 and 1590_._154_._peg_._366 and 1590_._154_._peg_._394 and 1590_._154_._peg_._403 and 1590_._154_._peg_._404 and 1590_._154_._peg_._411 and 1590_._154_._peg_._62 and 1590_._154_._peg_._622

147. ATP:guanidinoethyyl-methyl-phosphate phosphotransferase, EC 2.7.3.7
   ATP + Guanidinoethyl methyl phosphate ⇌ ADP + H+ + N'-Phosphoguanidinoethyl methyl phosphate  (cytosol)
   Genes: 1590_._154_._peg_._2529

148. ATP:D-ribose-5-phosphate 1-phosphotransferase, EC 2.7.1.18
   ATP + H+ + ribose-5-phosphate ⇌ ADP + Ribose 1,5-bisphosphate  (cytosol)
   Genes: 1590_._154_._peg_._843

149. isopentadecanoyl-lipoteichoic acid synthesis (n=24), linked, glucose substituted, EC 2.4.1.52
   24 UDP-glucose + Isopentadecanoyllipoteichoic acid (n=24), linked, unsubstituted ⇌ 24 UDP + Isopentadecanoyllipoteichoic acid (n=24), linked, glucose substituted  (cytosol)
   Genes: 1590_._154_._peg_._2896 or 1590_._154_._peg_._2901 or 1590_._154_._peg_._2902 or 1590_._154_._peg_._2903

150. isohexadecanoyl-phosphatidate cytidylyltransferase, EC 2.7.7.41
   CTP + 1,2-diisohexadecanoyl-sn-glycerol 3-phosphate ⇌ PPi + H+ + CDP-1,2-diisohexadecanoylglycerol  (cytosol)
   Genes: 1590_._154_._peg_._541

151. rxn03463, EC 2.4.99.8
   CMP-N-acetylneuraminate + GT1a ⇌ CMP + H+ + GQ1  (cytosol)
   Genes: 1590_._154_._peg_._144

152. Lactose galactohydrolase, EC 3.2.1.108, 3.2.1.23
   H2O + LACT ⇌ D-Glucose + Galactose  (cytosol)
   Genes: 1590_._154_._peg_._1750 or 1590_._154_._peg_._1737 or 1590_._154_._peg_._1751 or 1590_._154_._peg_._1737

153. Maltodextrin glucosidase (maltopentaose)
   H2O + Maltopentaose ⇌ D-Glucose + Maltotetraose  (cytosol)
   Genes: 1590_._154_._peg_._1992 or 1590_._154_._peg_._2007 or 1590_._154_._peg_._2011

154. D-Glucose-1-phosphate:D-glucose-1-phosphate 6-phosphotransferase, EC 2.7.1.41
   2 H+ + 2 Glucose-1-phosphate ⇌ D-Glucose + D-glucose-1,6-biphosphate  (cytosol)
   Genes: 1590_._154_._peg_._2064

155. Maltodextrin glucosidase (maltohexaose)
   H2O + Maltohexaose ⇌ D-Glucose + Maltopentaose  (cytosol)
   Genes: 1590_._154_._peg_._1992 or 1590_._154_._peg_._2007 or 1590_._154_._peg_._2011

156. Maltodextrin glucosidase (maltotetraose)
   H2O + Maltotetraose ⇌ D-Glucose + Amylotriose  (cytosol)
   Genes: 1590_._154_._peg_._1992 or 1590_._154_._peg_._2007 or 1590_._154_._peg_._2011

157. D-glucose aldose-ketose-isomerase, EC 5.3.1.5
   D-Glucose ⇌ D-Fructose  (cytosol)
   Genes: 1590_._154_._peg_._968

158. ATP:D-fructose 6-phosphotransferase, EC 2.7.1.1, 2.7.1.4
   ATP + D-Fructose ⇌ ADP + H+ + D-fructose-6-phosphate  (cytosol)
   Genes: 1590_._154_._peg_._2002

159. ITP:D-fructose-6-phosphate 1-phosphotransferase, EC 2.7.1.11
   ITP + D-fructose-6-phosphate ⇌ H+ + IDP + D-fructose-1,6-bisphosphate  (cytosol)
   Genes: 1590_._154_._peg_._2685 or 1590_._154_._peg_._2920

160. UTP:D-fructose-6-phosphate 1-phosphotransferase, EC 2.7.1.11
   UTP + D-fructose-6-phosphate ⇌ UDP + H+ + D-fructose-1,6-bisphosphate  (cytosol)
   Genes: 1590_._154_._peg_._2685 or 1590_._154_._peg_._2920

161. ADP:D-fructose-6-phosphate 1-phosphotransferase, EC 2.7.1.146
   ADP + D-fructose-6-phosphate ⇌ AMP + 2 H+ + D-fructose-1,6-bisphosphate  (cytosol)
   Genes: 1590_._154_._peg_._1811 or 1590_._154_._peg_._724

162. CTP:D-fructose-6-phosphate 1-phosphotransferase, EC 2.7.1.11
   CTP + D-fructose-6-phosphate ⇌ H+ + CDP + D-fructose-1,6-bisphosphate  (cytosol)
   Genes: 1590_._154_._peg_._2685 or 1590_._154_._peg_._2920

163. D-Mannitol-1-phosphate:NAD+ 5-oxidoreductase, EC 1.1.1.17
   NAD + D-mannitol-1-phosphate ⇌ NADH + H+ + D-fructose-6-phosphate  (cytosol)
   Genes: 1590_._154_._peg_._2046 or 1590_._154_._peg_._2046

164. D-mannose-6-phosphate aldose-ketose-isomerase, EC 5.3.1.8
   D-mannose-6-phosphate ⇌ D-fructose-6-phosphate  (cytosol)
   Genes: 1590_._154_._peg_._846

165. D-glucose-6-phosphate aldose-ketose-isomerase, EC 5.3.1.9
   D-glucose-6-phosphate ⇌ D-fructose-6-phosphate  (cytosol)
   Genes: 1590_._154_._peg_._968

166. Maltodextrin glucosidase (maltoheptaose)
   H2O + Maltoheptaose ⇌ D-Glucose + Maltohexaose  (cytosol)
   Genes: 1590_._154_._peg_._1992 or 1590_._154_._peg_._2007 or 1590_._154_._peg_._2011

167. Gal-beta1->3GalNAc-beta1->4Gal-beta1->4Glc-beta1->1'Cer galactohydrolase, EC 3.2.1.23
   H2O + GA1 ⇌ Galactose + GA2  (cytosol)
   Genes: 1590_._154_._peg_._1737

168. ATP:nucleoside-phosphate phosphotransferase, EC 2.7.4.4
   ATP + Nucleoside phosphate ⇌ ADP + NDP  (cytosol)
   Genes: 1590_._154_._peg_._153

169. myristoyl-lipoteichoic acid synthesis (n=24), unlinked, D-alanine substituted
   24 ATP + 24 D-Alanine + Myristoyllipoteichoic acid (n=24), linked, unsubstituted → 24 PPi + 24 AMP + 50 H+ + Myristoyllipoteichoic acid (n=24), linked, D-alanine substituted  (cytosol)
   Genes: 1590_._154_._peg_._509

170. L-Serine hydro-lyase (adding homocysteine), EC 4.2.1.22
   L-Serine + Homocysteine ⇌ H2O + Cystathionine  (cytosol)
   Genes: 1590_._154_._peg_._2067 or 1590_._154_._peg_._2067

171. CDP-diacylglycerol synthetase (n-C14:1), EC 2.7.7.41
   CTP + 1,2-ditetradec-7-enoyl-sn-glycerol 3-phosphate ⇌ PPi + H+ + CDP-1,2-ditetradec-7-enoylglycerol  (cytosol)
   Genes: 1590_._154_._peg_._541

172. NADH dehydrogenase (menaquinone-8 & 0 protons), EC 1.6.5.3
   NADH + H+ + Menaquinone 8 → NAD + Menaquinol 8  (cytosol)
   Genes: 1590_._154_._peg_._2135

173. quinone reductase, EC 1.6.5.2, 1.6.5.3
   NADH + H+ + 2-Demethylmenaquinone 8 → NAD + 2-Demethylmenaquinol 8  (cytosol)
   Genes: 1590_._154_._peg_._2135

174. rxn03185, EC 2.4.99.8
   CMP-N-acetylneuraminate + GD1a ⇌ CMP + H+ + GT1b  (cytosol)
   Genes: 1590_._154_._peg_._144

175. rxn02687, EC 1.1.1.379, 1.2.1.-
   NAD + (R)-Mandelate ⇌ NADH + H+ + Benzoylformate  (cytosol)
   Genes: 1590_._154_._peg_._1027

176. ATP:sedoheptulose 1-phosphotransferase, EC 2.7.1.3
   ATP + Volemulose ⇌ ADP + Sedoheptulose 1-phosphate  (cytosol)
   Genes: 1590_._154_._peg_._2594

177. reduced-riboflavin:NAD+ oxidoreductase, EC 1.5.1.30, 1.5.1.41
   NADH + 2 H+ + Riboflavin ⇌ NAD + Reduced riboflavin  (cytosol)
   Genes: 1590_._154_._peg_._141

178. 2-Acetolactate carboxy-lyase, EC 4.1.1.5
   H+ + ALCTT → CO2 + ACTN  (cytosol)
   Genes: 1590_._154_._peg_._519

179. NAD kinase (dTTP), EC 2.7.1.23
   NAD + TTP ⇌ NADP + H+ + dTDP  (cytosol)
   Genes: 1590_._154_._peg_._696

180. methionyl aminopeptidase
   H2O + gly-pro-L → Glycine + L-Proline  (cytosol)
   Genes: 1590_._154_._peg_._2068 or 1590_._154_._peg_._137

181. isotetradecanoyl-phosphatidate cytidylyltransferase, EC 2.7.7.41
   CTP + 1,2-diisotetradecanoyl-sn-glycerol 3-phosphate ⇌ PPi + H+ + CDP-1,2-diisotetradecanoylglycerol  (cytosol)
   Genes: 1590_._154_._peg_._541

182. lactate oxidation, EC 1.1.2.3
   L-Lactate + Ubiquinone-8 → Pyruvate + Ubiquinol-8  (cytosol)
   Genes: 1590_._154_._peg_._2178 or 1590_._154_._peg_._2309 or 1590_._154_._peg_._2757 or 1590_._154_._peg_._2852 or 1590_._154_._peg_._816

183. 2-Acetolactate pyruvate-lyase (carboxylating), EC 2.2.1.6
   TPP + ALCTT ⇌ Pyruvate + 2-Hydroxyethyl-ThPP  (cytosol)
   Genes: 1590_._154_._peg_._2680

184. Biuret amidohydrolase, EC 3.5.1.84
   H2O + H+ + Biuret ⇌ CO2 + NH3 + Urea  (cytosol)
   Genes: 1590_._154_._peg_._1328 or 1590_._154_._peg_._644

185. D-ribose aldose-ketose-isomerase, EC 5.3.1.20
   D-Ribose ⇌ D-Ribulose  (cytosol)
   Genes: 1590_._154_._peg_._192

186. isopentadecanoyl-lipoteichoic acid synthesis (n=24), unlinked, D-alanine substituted
   24 ATP + 24 D-Alanine + Isopentadecanoyllipoteichoic acid (n=24), linked, unsubstituted → 24 PPi + 24 AMP + 48 H+ + Isopentadecanoyllipoteichoic acid (n=24), linked, D-alanine substituted  (cytosol)
   Genes: 1590_._154_._peg_._509

187. 14-methyl-trans-pentadec-2-enoyl-ACP:NAD+ oxidoreductase (A-specific), EC 1.3.1.0
   NADH + H+ + 14-methyl-trans-pentadec-2-enoyl-ACP → NAD + 14-methyl-pentadecanoyl-ACP  (cytosol)
   Genes: 1590_._154_._peg_._214

188. Undecaprenyl-diphospho-N-acetylmuramoyl-(N-acetylglucosamine)-, EC 6.3.1.2
   ATP + NH3 + Undecaprenyl-diphospho-N-acetylmuramoyl-(N-acetylglucosamine)-L-alanyl-D-glutamyl-L-lysyl-D-alanyl-D-alanine → ADP + Phosphate + H+ + Undecaprenyl-diphospho-N-acetylmuramoyl-(N-acetylglucosamine)-L-alanyl-D-glutaminyl-L-lysyl-D-alanyl-D-alanine  (cytosol)
   Genes: 1590_._154_._peg_._125 or 1590_._154_._peg_._3413

189. 10-methyl-trans-undec-2-enoyl-ACP:NAD+ oxidoreductase (A-specific), EC 1.3.1.0
   NADH + H+ + 10-methyl-trans-undec-2-enoyl-ACP → NAD + 10-methyl-undecanoyl-ACP  (cytosol)
   Genes: 1590_._154_._peg_._214

190. 10-methyl-undecanoyl-ACP:malonyl-[acyl-carrier-protein] C-acyltransferase (decarboxylating), EC 2.3.1.0
   Malonyl-acyl-carrierprotein- + 10-methyl-undecanoyl-ACP → CO2 + ACP + 12-methyl-3-oxo-tridecanoyl-ACP  (cytosol)
   Genes: (1590_._154_._peg_._204 or 1590_._154_._peg_._2353) and 1590_._154_._peg_._208

191. 6-methyl-trans-hept-2-enoyl-ACP:NAD+ oxidoreductase (A-specific), EC 1.3.1.0
   NADH + H+ + 6-methyl-trans-hept-2-enoyl-ACP → NAD + 6-methyl-heptanoyl-ACP  (cytosol)
   Genes: 1590_._154_._peg_._214

192. 6-methyl-heptanoyl-ACP:malonyl-[acyl-carrier-protein] C-acyltransferase (decarboxylating), EC 2.3.1.0
   Malonyl-acyl-carrierprotein- + 6-methyl-heptanoyl-ACP → CO2 + ACP + 8-methyl-3-oxo-nonanoyl-ACP  (cytosol)
   Genes: (1590_._154_._peg_._204 or 1590_._154_._peg_._2353) and 1590_._154_._peg_._208

193. guanylate kinase (GMP:dATP)
   H+ + dATP + GMP ⇌ GDP + dADP  (cytosol)
   Genes: 1590_._154_._peg_._153

194. rxn03282, EC 1.1.1.1
   NAD + 5beta-Cholestane-3alpha,7alpha,26-triol ⇌ NADH + H+ + 3alpha,7alpha-Dihydroxy-5beta-cholestan-26-al  (cytosol)
   Genes: 1590_._154_._peg_._1278 or 1590_._154_._peg_._1426 or 1590_._154_._peg_._1815 or 1590_._154_._peg_._198 or 1590_._154_._peg_._2150

195. Isomaltose 6-alpha-D-glucanohydrolase, EC 3.2.1.10
   H2O + Brachiose → 2 D-Glucose  (cytosol)
   Genes: 1590_._154_._peg_._1992 or 1590_._154_._peg_._2007 or 1590_._154_._peg_._2011

196. RNA transcription
   → RNA transcription  (cytosol)
   Genes: (1590_._154_._peg_._171 or 1590_._154_._peg_._3495 or 1590_._154_._peg_._3504) and 1590_._154_._peg_._1835 and 1590_._154_._peg_._1869 and 1590_._154_._peg_._1870 and 1590_._154_._peg_._2690 and 1590_._154_._peg_._2691 and 1590_._154_._peg_._2722 and 1590_._154_._peg_._477 and 1590_._154_._peg_._534

197. farnesyl-diphosphate:farnesyl-diphosphate farnesyltransferase (4,4'-diapophytoene forming), EC 2.5.1.96
   2 PPi + 2 H+ + Dehydrosqualene → 2 Farnesyldiphosphate  (cytosol)
   Genes: 1590_._154_._peg_._1569

198. N-Methylhexanamide amidohydrolase, EC 3.5.1.39
   H2O + N-Methylhexanamide ⇌ Methanamine + Hexanoate  (cytosol)
   Genes: 1590_._154_._peg_._766

199. CDP-diacylglycerol synthetase (n-C12:0), EC 2.7.7.41
   CTP + 1,2-didodecanoyl-sn-glycerol 3-phosphate ⇌ PPi + H+ + CDP-1,2-didodecanoylglycerol  (cytosol)
   Genes: 1590_._154_._peg_._541

200. alpha-D-Hexose 1-phosphate 1,6-phosphomutase, EC 5.4.2.2
   alpha-D-Hexose 1-phosphate ⇌ alpha-D-Hexose 6-phosphate  (cytosol)
   Genes: 1590_._154_._peg_._1864 or 1590_._154_._peg_._1895

201. aldehyde dehydrogenase (aminoacetaldehyde, NAD)
   H2O + NAD + Aminoacetaldehyde → NADH + Glycine + 2 H+  (cytosol)
   Genes: 1590_._154_._peg_._1877

202. isotetradecanoyl-lipoteichoic acid synthesis (n=24), unlinked, D-alanine substituted
   24 ATP + 24 D-Alanine + Isotetradecanoyllipoteichoic acid (n=24), linked, unsubstituted → 24 PPi + 24 AMP + 48 H+ + Isotetradecanoyllipoteichoic acid (n=24), linked, D-alanine substituted  (cytosol)
   Genes: 1590_._154_._peg_._509

203. aminopeptidase, EC 3.4.13.18
   H2O + Ala-Leu → L-Alanine + L-Leucine  (cytosol)
   Genes: 1590_._154_._peg_._2068 or 1590_._154_._peg_._137

204. Secondary_alcohol:NAD+ oxidoreductase, EC 1.1.1.1
   NAD + Secondary alcohol ⇌ NADH + H+ + Ketone  (cytosol)
   Genes: 1590_._154_._peg_._1278 or 1590_._154_._peg_._1426 or 1590_._154_._peg_._1815 or 1590_._154_._peg_._198 or 1590_._154_._peg_._2150

205. myristoyl-lipoteichoic acid synthesis (n=24), linked, glucose substituted, EC 2.4.1.52
   24 UDP-glucose + Myristoyllipoteichoic acid (n=24), linked, unsubstituted ⇌ 24 UDP + Myristoyllipoteichoic acid (n=24), linked, glucose substituted  (cytosol)
   Genes: 1590_._154_._peg_._2896 or 1590_._154_._peg_._2901 or 1590_._154_._peg_._2902 or 1590_._154_._peg_._2903

206. Protein biosynthesis
   → Protein biosynthesis  (cytosol)
   Genes: (1590_._154_._peg_._114 or 1590_._154_._peg_._2377) and (1590_._154_._peg_._2640 or 1590_._154_._peg_._269) and (1590_._154_._peg_._2710 or 1590_._154_._peg_._690) and 1590_._154_._peg_._104 and 1590_._154_._peg_._105 and 1590_._154_._peg_._1220 and 1590_._154_._peg_._134 and 1590_._154_._peg_._136 and 1590_._154_._peg_._157 and 1590_._154_._peg_._165 and 1590_._154_._peg_._176 and 1590_._154_._peg_._180 and 1590_._154_._peg_._1836 and 1590_._154_._peg_._1843 and 1590_._154_._peg_._1845 and 1590_._154_._peg_._1847 and 1590_._154_._peg_._2229 and 1590_._154_._peg_._2246 and 1590_._154_._peg_._2281 and 1590_._154_._peg_._2316 and 1590_._154_._peg_._2321 and 1590_._154_._peg_._2370 and 1590_._154_._peg_._2371 and 1590_._154_._peg_._2382 and 1590_._154_._peg_._2383 and 1590_._154_._peg_._2686 and 1590_._154_._peg_._2693 and 1590_._154_._peg_._2694 and 1590_._154_._peg_._2696 and 1590_._154_._peg_._2697 and 1590_._154_._peg_._2698 and 1590_._154_._peg_._2699 and 1590_._154_._peg_._2700 and 1590_._154_._peg_._2701 and 1590_._154_._peg_._2702 and 1590_._154_._peg_._2703 and 1590_._154_._peg_._2704 and 1590_._154_._peg_._2705 and 1590_._154_._peg_._2706 and 1590_._154_._peg_._2707 and 1590_._154_._peg_._2708 and 1590_._154_._peg_._2709 and 1590_._154_._peg_._2711 and 1590_._154_._peg_._2712 and 1590_._154_._peg_._2713 and 1590_._154_._peg_._2714 and 1590_._154_._peg_._2715 and 1590_._154_._peg_._2716 and 1590_._154_._peg_._2720 and 1590_._154_._peg_._2721 and 1590_._154_._peg_._2723 and 1590_._154_._peg_._2736 and 1590_._154_._peg_._2737 and 1590_._154_._peg_._2794 and 1590_._154_._peg_._2795 and 1590_._154_._peg_._2796 and 1590_._154_._peg_._2907 and 1590_._154_._peg_._3021 and 1590_._154_._peg_._479 and 1590_._154_._peg_._480 and 1590_._154_._peg_._488 and 1590_._154_._peg_._495 and 1590_._154_._peg_._496 and 1590_._154_._peg_._546 and 1590_._154_._peg_._620 and 1590_._154_._peg_._621 and 1590_._154_._peg_._63 and 1590_._154_._peg_._65 and 1590_._154_._peg_._66 and 1590_._154_._peg_._667 and 1590_._154_._peg_._747 and 1590_._154_._peg_._784 and 1590_._154_._peg_._792

207. aldehyde dehydrogenase (glyoxylate, NAD)
   H2O + NAD + Glyoxalate ⇌ NADH + 2 H+ + Oxalate  (cytosol)
   Genes: 1590_._154_._peg_._1877

208. CDP-diacylglycerol synthetase (n-C16:1), EC 2.7.7.41
   CTP + 1,2-dihexadec-9-enoyl-sn-glycerol 3-phosphate ⇌ PPi + H+ + CDP-1,2-dihexadec-9-enoylglycerol  (cytosol)
   Genes: 1590_._154_._peg_._541

209. anteisopentadecanoyl-phosphatidate cytidylyltransferase, EC 2.7.7.41
   CTP + 1,2-dianteisopentadecanoyl-sn-glycerol 3-phosphate ⇌ PPi + H+ + CDP-1,2-dianteisopentadecanoylglycerol  (cytosol)
   Genes: 1590_._154_._peg_._541

210. palmitoyl-lipoteichoic acid synthesis (n=24), unlinked, D-alanine substituted
   24 ATP + 24 D-Alanine + Palmitoyllipoteichoic acid (n=24), linked, unsubstituted → 24 PPi + 24 AMP + 48 H+ + Palmitoyllipoteichoic acid (n=24), linked, D-alanine substituted  (cytosol)
   Genes: 1590_._154_._peg_._509

211. isohexadecanoyl-lipoteichoic acid synthesis (n=24), unlinked, D-alanine substituted
   24 ATP + 24 D-Alanine + Isohexadecanoyllipoteichoic acid (n=24), linked, unsubstituted → 24 PPi + 24 AMP + 48 H+ + Isohexadecanoyllipoteichoic acid (n=24), linked, D-alanine substituted  (cytosol)
   Genes: 1590_._154_._peg_._509

212. Maltodextrin glucosidase (dextrin)
   5 H2O + Dextrin → 6 D-Glucose  (cytosol)
   Genes: 1590_._154_._peg_._1992 or 1590_._154_._peg_._2007 or 1590_._154_._peg_._2011

213. anteisopentadecanoyl-lipoteichoic acid synthesis (n=24), linked, glucose substituted, EC 2.4.1.52
   24 UDP-glucose + Anteisopentadecanoyllipoteichoic acid (n=24), linked, unsubstituted ⇌ 24 UDP + Anteisopentadecanoyllipoteichoic acid (n=24), linked, glucose substituted  (cytosol)
   Genes: 1590_._154_._peg_._2896 or 1590_._154_._peg_._2901 or 1590_._154_._peg_._2902 or 1590_._154_._peg_._2903

214. UDPglucosamine 4-epimerase, EC 5.1.3.16
   UDP-glucosamine ⇌ UDP-galactosamine  (cytosol)
   Genes: 1590_._154_._peg_._1748 or 1590_._154_._peg_._2405 or 1590_._154_._peg_._601

215. Arbutin 6-phosphate glucohydrolase, EC 3.2.1.86
   H2O + Arbutin-6P ⇌ D-glucose-6-phosphate + Quinol  (cytosol)
   Genes: 1590_._154_._peg_._1193 or 1590_._154_._peg_._1194 or 1590_._154_._peg_._1400 or 1590_._154_._peg_._1773 or 1590_._154_._peg_._2235 or 1590_._154_._peg_._2590 or 1590_._154_._peg_._3031

216. trehalose 6-phosphate:phosphate b-D-glucosyltransferase, EC 2.4.1.216
   Phosphate + Trehalose 6-phosphate ⇌ D-glucose-6-phosphate + beta-D-Glucose 1-phosphate  (cytosol)
   Genes: 1590_._154_._peg_._1865

217. 6-phospho-beta-glucosidase
   H2O + Salicin-6P → D-glucose-6-phosphate + Saligenin  (cytosol)
   Genes: 1590_._154_._peg_._1193 or 1590_._154_._peg_._1194 or 1590_._154_._peg_._1400 or 1590_._154_._peg_._1773 or 1590_._154_._peg_._2235 or 1590_._154_._peg_._2590 or 1590_._154_._peg_._3031

218. citrate oxaloacetate-lyase (forming acetate from the pro-S carboxymethyl group of citrate), EC 4.1.3.6
   Citrate ⇌ Acetate + Oxaloacetate  (cytosol)
   Genes: 1590_._154_._peg_._2763 or 1590_._154_._peg_._2764 or 1590_._154_._peg_._2762

219. ATP:erythritol 4-phosphotransferase, EC 2.7.1.27
   ATP + Phycite ⇌ ADP + D-Erythritol 4-phosphate  (cytosol)
   Genes: 1590_._154_._peg_._2195 or 1590_._154_._peg_._2521

220. 3-Oxooctodecanoyl-ACP:malonyl-[acyl-carrier-protein] C-acyltransferase (decarboxylating), EC 2.3.1.0
   hexadecanoyl-acp + Malonyl-acyl-carrierprotein- → CO2 + ACP + 3-Oxooctodecanoyl-ACP  (cytosol)
   Genes: (1590_._154_._peg_._204 or 1590_._154_._peg_._2353) and 1590_._154_._peg_._208

221. rxn04132
   H2O + 5-Hydroxyisourate → CO2 + H+ + (R)-Allantoin  (cytosol)

222. L-Lactate dehydrogenase (menaquinone), EC 1.1.2.3
   L-Lactate + Menaquinone 8 → Pyruvate + Menaquinol 8  (cytosol)
   Genes: 1590_._154_._peg_._2178 or 1590_._154_._peg_._2309 or 1590_._154_._peg_._2757 or 1590_._154_._peg_._2852 or 1590_._154_._peg_._816

223. anteisopentadecanoyl-lipoteichoic acid synthesis (n=24), unlinked, D-alanine substituted
   24 ATP + 24 D-Alanine + Anteisopentadecanoyllipoteichoic acid (n=24), linked, unsubstituted → 24 PPi + 24 AMP + 47 H+ + Anteisopentadecanoyllipoteichoic acid (n=24), linked, D-alanine substituted  (cytosol)
   Genes: 1590_._154_._peg_._509

224. ATP:protein-L-histidine N(pi)-phosphotransferase, EC 2.7.13.1
   ATP + Protein histidine ⇌ ADP + H+ + Protein N-pros-phosphohistidine  (cytosol)
   Genes: 1590_._154_._peg_._2026 or 1590_._154_._peg_._2132 or 1590_._154_._peg_._715

225. L-Serine hydro-lyase (adding homocysteine), EC 4.2.1.22
   L-Serine + Selenohomocysteine ⇌ H2O + Selenocystathionine  (cytosol)
   Genes: 1590_._154_._peg_._2067

226. isotetradecanoyl-lipoteichoic acid synthesis (n=24), linked, glucose substituted, EC 2.4.1.52
   24 UDP-glucose + Isotetradecanoyllipoteichoic acid (n=24), linked, unsubstituted ⇌ 24 UDP + Isotetradecanoyllipoteichoic acid (n=24), linked, glucose substituted  (cytosol)
   Genes: 1590_._154_._peg_._2896 or 1590_._154_._peg_._2901 or 1590_._154_._peg_._2902 or 1590_._154_._peg_._2903

227. CDP-diacylglycerol synthetase (n-C18:1), EC 2.7.7.41
   CTP + 1,2-dioctadec-11-enoyl-sn-glycerol 3-phosphate ⇌ PPi + H+ + CDP-1,2-dioctadec-11-enoylglycerol  (cytosol)
   Genes: 1590_._154_._peg_._541

228. rxn06750, EC 2.4.99.8
   CMP-N-acetylneuraminate + GM2 ⇌ CMP + H+ + GD2  (cytosol)
   Genes: 1590_._154_._peg_._144

229. CDP-diacylglycerol synthetase (n-C16:0), EC 2.7.7.41
   CTP + 1,2-dihexadecanoyl-sn-glycerol 3-phosphate ⇌ PPi + H+ + CDP-1,2-dihexadecanoylglycerol  (cytosol)
   Genes: 1590_._154_._peg_._541

230. PPTT, EC 2.5.1.-, 2.5.1.33
   Isopentenyldiphosphate + pendp → PPi + H+ + all-trans-Hexaprenyl diphosphate  (cytosol)
   Genes: (1590_._154_._peg_._2724 or 1590_._154_._peg_._2725 or 1590_._154_._peg_._2784) or 1590_._154_._peg_._2726

231. trans-hexaprenyltranstransferase, EC 2.5.1.-, 2.5.1.30
   Isopentenyldiphosphate + all-trans-Hexaprenyl diphosphate → PPi + H+ + all-trans-Heptaprenyl diphosphate  (cytosol)
   Genes: (1590_._154_._peg_._2724 or 1590_._154_._peg_._2725 or 1590_._154_._peg_._2784) and 1590_._154_._peg_._2726

232. rxn12008, EC 2.5.1.-
   Isopentenyldiphosphate + all-trans-Heptaprenyl diphosphate → PPi + H+ + Farnesylfarnesylgeraniol  (cytosol)

233. 4-methyl-trans-pent-2-enoyl-ACP:NAD+ oxidoreductase (A-specific), EC 1.3.1.0
   NADH + H+ + 4-methyl-trans-pent-2-enoyl-ACP → NAD + 4-methyl-pentanoyl-ACP  (cytosol)
   Genes: 1590_._154_._peg_._214

234. 4-methyl-pentanoyl-ACP:malonyl-[acyl-carrier-protein] C-acyltransferase (decarboxylating), EC 2.3.1.0
   Malonyl-acyl-carrierprotein- + 4-methyl-pentanoyl-ACP → CO2 + ACP + 6-methyl-3-oxo-heptanoyl-ACP  (cytosol)
   Genes: (1590_._154_._peg_._204 or 1590_._154_._peg_._2353) and 1590_._154_._peg_._208

235. 12-methyl-trans-tridec-2-enoyl-ACP:NAD+ oxidoreductase (A-specific), EC 1.3.1.0
   NADH + H+ + 12-methyl-trans-tridec-2-enoyl-ACP → NAD + 12-methyl-tridecanoyl-ACP  (cytosol)
   Genes: 1590_._154_._peg_._214

236. 12-methyl-tridecanoyl-ACP:malonyl-[acyl-carrier-protein] C-acyltransferase (decarboxylating), EC 2.3.1.0
   Malonyl-acyl-carrierprotein- + 12-methyl-tridecanoyl-ACP → CO2 + ACP + 14-methyl-3-oxo-pentadecanoyl-ACP  (cytosol)
   Genes: (1590_._154_._peg_._204 or 1590_._154_._peg_._2353) and 1590_._154_._peg_._208

237. [Protein]-L-serine epimerase, EC 5.1.1.16
   Protein serine ⇌ [Protein]-D-serine  (cytosol)
   Genes: 1590_._154_._peg_._739

238. ADP:D-ribose-5-phosphate adenylyltransferase, EC 2.7.7.35
   ADP + ribose-5-phosphate ⇌ Phosphate + ADPribose  (cytosol)
   Genes: 1590_._154_._peg_._2081 or 1590_._154_._peg_._2854

239. CMP-N-acetylneuraminate:alpha-N-acetylneuraminyl-2,3-beta-D-galactoside alpha-2,8-N-acetylneuraminyltransferase, EC 2.4.99.8
   CMP-N-acetylneuraminate + alpha-N-Acetylneuraminyl-2,3-beta-D-galactosyl-R ⇌ CMP + H+ + alpha-N-Acetylneuraminyl-2,8-alpha-N-acetylneuraminyl-2,3-beta-D- galactosyl-R  (cytosol)
   Genes: 1590_._154_._peg_._144

240. isohexadecanoyl-lipoteichoic acid synthesis (n=24), linked, glucose substituted, EC 2.4.1.52
   24 UDP-glucose + Isohexadecanoyllipoteichoic acid (n=24), linked, unsubstituted ⇌ 24 UDP + Isohexadecanoyllipoteichoic acid (n=24), linked, glucose substituted  (cytosol)
   Genes: 1590_._154_._peg_._2896 or 1590_._154_._peg_._2901 or 1590_._154_._peg_._2902 or 1590_._154_._peg_._2903

241. Lysolecithin 2,3-acylmutase, EC 5.4.1.1
   3-Lysolecithin ⇌ 2-Lysolecithin  (cytosol)
   Genes: 1590_._154_._peg_._2509

242. ADP:alpha-D-aldose-1-phosphate adenylyltransferase, EC 2.7.7.36
   ADP + beta-L-Aldose 1-phosphate ⇌ Phosphate + H+ + ADP-aldose  (cytosol)
   Genes: 1590_._154_._peg_._3013

243. isopentadecanoyl-phosphatidate cytidylyltransferase, EC 2.7.7.41
   CTP + 1,2-diisopentadecanoyl-sn-glycerol 3-phosphate ⇌ PPi + H+ + CDP-1,2-diisopentadecanoylglycerol  (cytosol)
   Genes: 1590_._154_._peg_._541

244. Dihydrolipoamide:NAD+ oxidoreductase, EC 1.8.1.4
   NAD + Dihydrolipoamide ⇌ NADH + H+ + Lipoamide  (cytosol)
   Genes: 1590_._154_._peg_._640

245. 6-phospho-beta-D-glucosyl-(1->4)-D-glucose 6-phosphoglucohydrolase, EC 3.2.1.86
   H2O + cellobiose 6-phoshate → D-Glucose + D-glucose-6-phosphate  (cytosol)
   Genes: (1590_._154_._peg_._1193 or 1590_._154_._peg_._1194 or 1590_._154_._peg_._1400 or 1590_._154_._peg_._1773 or 1590_._154_._peg_._2235 or 1590_._154_._peg_._2590 or 1590_._154_._peg_._3031) or (1590_._154_._peg_._1193 or 1590_._154_._peg_._1194 or 1590_._154_._peg_._1400 or 1590_._154_._peg_._1773 or 1590_._154_._peg_._2235 or 1590_._154_._peg_._2590 or 1590_._154_._peg_._3031)

246. 8-methyl-trans-non-2-enoyl-ACP:NAD+ oxidoreductase (A-specific), EC 1.3.1.0
   NADH + H+ + 8-methyl-trans-non-2-enoyl-ACP → NAD + 8-methyl-nonanoyl-ACP  (cytosol)
   Genes: 1590_._154_._peg_._214

247. 8-methyl-nonanoyl-ACP:malonyl-[acyl-carrier-protein] C-acyltransferase (decarboxylating), EC 2.3.1.0
   Malonyl-acyl-carrierprotein- + 8-methyl-nonanoyl-ACP → CO2 + ACP + 10-methyl-3-oxo-undecanoyl-ACP  (cytosol)
   Genes: (1590_._154_._peg_._204 or 1590_._154_._peg_._2353) and 1590_._154_._peg_._208

248. Undecaprenyl-diphospho-N-acetylmuramoyl-(N-acetylglucosamine)-, EC 6.3.1.2
   ATP + NH3 + Undecaprenyl-diphospho-N-acetylmuramoyl--N-acetylglucosamine-L-ala-D-glu-meso-2-6-diaminopimeloyl-D-ala-D-ala → ADP + Phosphate + H+ + Undecaprenyl-diphospho-N-acetylmuramoyl-(N-acetylglucosamine)-L-alanyl-D-glutaminyl-meso-2,6-diaminopimeloyl-D-alanyl-D-alanine  (cytosol)
   Genes: 1590_._154_._peg_._125 or 1590_._154_._peg_._3413

249. CDP-glycerol:poly(glycerophosphate) glycerophosphotransferase, EC 2.7.8.12
   45 CDPglycerol + N-Acetyl-beta-D-mannosaminyl-1,4-N-acetyl-D- glucosaminyldiphosphoundecaprenol ⇌ 45 CMP + 45 H+ + Prenol-45n teichoic acid  (cytosol)
   Genes: 1590_._154_._peg_._2083

250. Poly(glycerol-phosphate) alpha-glucosyltransferase, EC 2.4.1.52
   45 UDP-glucose + Prenol-45n teichoic acid ⇌ 45 UDP + Prenol-45n teichoic acid-glucose substituted  (cytosol)
   Genes: 1590_._154_._peg_._2896 or 1590_._154_._peg_._2901 or 1590_._154_._peg_._2902 or 1590_._154_._peg_._2903

251. D-alanine-poly(phosphoribitol) ligase, EC 6.1.1.13
   45 ATP + 45 D-Alanine + Prenol-45n teichoic acid → 45 PPi + 45 AMP + 90 H+ + Prenol-45n teichoic acid-alanine substituted  (cytosol)
   Genes: 1590_._154_._peg_._509 and 1590_._154_._peg_._511 and 1590_._154_._peg_._512

252. adenylate kinase (Inorganic triphosphate)
   AMP + Triphosphate ⇌ ADP + PPi  (cytosol)
   Genes: 1590_._154_._peg_._2718

253. rxn04133
   H2O + 5-Hydroxyisourate → CO2 + H+ + Allantoin  (cytosol)

254. Acetamide amidohydrolase, EC 3.5.1.4
   H2O + Acetamide → NH3 + Acetate  (cytosol)
   Genes: 1590_._154_._peg_._2228

255. hydrogen peroxide reductase (thioredoxin), EC 1.11.1.-
   H2O2 + trdrd → 2 H2O + trdox  (cytosol)
   Genes: Thioredoxin or Thioredoxin or Thioredoxin

256. trans-Octodec-2-enoyl-ACP:NAD+ oxidoreductase (A-specific), EC 1.3.1.0
   NADH + H+ + trans-Octodec-2-enoyl-ACP → NAD + Octodecanoyl-ACP  (cytosol)
   Genes: 1590_._154_._peg_._214

257. rxn06759, EC 2.4.99.8
   CMP-N-acetylneuraminate + GM1 ⇌ CMP + H+ + GD1b  (cytosol)
   Genes: 1590_._154_._peg_._144

258. CDP-diacylglycerol synthetase (n-C14:0), EC 2.7.7.41
   CTP + 1,2-ditetradecanoyl-sn-glycerol 3-phosphate ⇌ PPi + H+ + CDP-1,2-ditetradecanoylglycerol  (cytosol)
   Genes: 1590_._154_._peg_._541

259. 2-dehydropantoate formaldehyde-lyase (3-methyl-2-oxobutanoate-forming), EC 2.1.2.11, 4.1.2.12
   2-Dehydropantoate ⇌ Formaldehyde + 3-Methyl-2-oxobutanoate  (cytosol)
   Genes: 1590_._154_._peg_._1139

260. formaldehyde:NAD+ oxidoreductase (mycothiol-formylating), EC 1.2.1.-, 1.2.1.66
   NAD + Formaldehyde + Mycothiol ⇌ NADH + H+ + S-Formylmycothiol  (cytosol)
   Genes: 1590_._154_._peg_._1027

261. rxn11584, EC 3.1.8.1
   H2O + Aryl dialkyl phosphate ⇌ H+ + Phenol + Dialkyl phosphate  (cytosol)
   Genes: 1590_._154_._peg_._2407

262. Squalene epoxidase, endoplasmic reticular (NAD)
   H2O + NAD + Squalene 2,3-oxide → NADH + O2 + H+ + Supraene  (cytosol)

263. Adenosine 3',5'-bisphosphate 3'-phosphohydrolase, EC 3.1.3.7
   H2O + Adenosine 3-5-bisphosphate → Phosphate + AMP  (cytosol)

264. 2-octaprenyl-6-methoxyphenol hydroxylase
   O2 + 2-Octaprenyl-6-methoxyphenol → H2O + 2-Octaprenyl-6-methoxy-1,4-benzoquinone  (cytosol)

265. Lysophospholipase L2 (2-acylglycerophosphoethanolamine, n-C18:0), EC 3.1.1.5
   H+ + Glycerophosphoethanolamine + ocdca → H2O + 2-Acyl-sn-glycero-3-phosphoethanolamine (n-C18:0)  (cytosol)

266. Phospholipase A1 (phosphatidylethanolamine, n-C18:0) (periplasm), EC 3.1.1.32
   H+ + ocdca + 2-Acyl-sn-glycero-3-phosphoethanolamine (n-C18:0) → H2O + phosphatidylethanolamine dioctadecanoyl  (cytosol)

267. 2-octaprenylphenol hydroxylase
   O2 + 2 2-Octaprenylphenol → 2 2-Octaprenyl-6-hydroxyphenol  (cytosol)

268. TECA4S
   H2O + 30 UDP-glucose + 30 UDP-N-acetyl-D-galactosamine → 30 UDP + 30 H+ + 30 UMP + tcam  (cytosol)

269. Lysophospholipase L2 (2-acylglycerophosphoglycerol, n-C18:0), EC 3.1.1.5
   H+ + ocdca + Glycerophosphoglycerol → H2O + 2-Acyl-sn-glycero-3-phosphoglycerol octadecanoyl  (cytosol)

270. Phospholipase A1 (phosphatidylglycerol, n-C18:0) (periplasm), EC 3.1.1.32
   H+ + ocdca + 2-Acyl-sn-glycero-3-phosphoglycerol octadecanoyl → H2O + Phosphatidylglycerol dioctadecanoyl  (cytosol)

271. stearoyl-cardiolipin synthase
   2 Phosphatidylglycerol dioctadecanoyl → Glycerol + Stearoylcardiolipin (B. subtilis)  (cytosol)

272. Methyltransferase, EC 2.1.1.-
   S-Adenosyl-L-methionine + Tetrahydropteroyltri-L-glutamate → S-Adenosyl-homocysteine + H+ + 5-Methyltetrahydropteroyltri-L-glutamate  (cytosol)
   Genes: 1590_._154_._peg_._3010 or 1590_._154_._peg_._371

273. S-Adenosyl-L-methionine:unsaturated-phospholipid methyltransferase (methenylating), EC 2.1.1.16
   S-Adenosyl-L-methionine + Phospholipid olefinic fatty acid ⇌ S-Adenosyl-homocysteine + H+ + Phospholipid methylene fatty acid  (cytosol)
   Genes: 1590_._154_._peg_._1692

274. S-adenosylmethione:2-demthylmenaquinone methyltransferase (menaquinone 7)
   S-Adenosyl-homocysteine + H+ + Menaquinone 7 → S-Adenosyl-L-methionine + 2dmmq7  (cytosol)

275. 1,4-dihydroxy-2-naphthoate octaprenyltransferase
   NADH + CO2 + PPi + H+ + 2dmmq7 → NAD + 1-4-Dihydroxy-2-naphthoate + all-trans-Heptaprenyl diphosphate  (cytosol)

276. ADP:alpha-D-aldose-1-phosphate adenylyltransferase, EC 2.7.7.36
   ADP + Glucose-1-phosphate ⇌ Phosphate + ADPglucose  (cytosol)
   Genes: 1590_._154_._peg_._3013

277. glycogen synthase (ADPGlc), EC 2.4.1.21
   ADPglucose + glycogen(n-1) ⇌ ADP + Glycogen  (cytosol)
   Genes: 1590_._154_._peg_._1857

278. 1,4-alpha-glucan-branching enzyme
   Phosphate + Glycogen ⇌ Glucose-1-phosphate + glycogen(n-1)  (cytosol)
   Genes: 1590_._154_._peg_._1858

279. biotin-carboxyl-carrier-protein:carbon-dioxide ligase (ADP-forming), EC 6.3.4.14
   ATP + H2CO3 + Holo-[carboxylase] ⇌ ADP + Phosphate + H+ + Carboxybiotin-carboxyl-carrier protein  (cytosol)
   Genes: (1590_._154_._peg_._211 or 1590_._154_._peg_._2355) and (1590_._154_._peg_._2161 or 1590_._154_._peg_._2539)

280. Acetyl-CoA:carbon-dioxide ligase (ADP-forming), EC 6.4.1.2
   Acetyl-CoA + Carboxybiotin-carboxyl-carrier protein → Malonyl-CoA + Holo-[carboxylase]  (cytosol)
   Genes: (1590_._154_._peg_._212 or 1590_._154_._peg_._2356) and (1590_._154_._peg_._213 or 1590_._154_._peg_._2357)